De Novo Triacylglycerol Biosynthesis TG(22:0/a-15:0/14:0) (SMP0036366, PW037268)

Organism: Homo sapiens
Category: Metabolic

Summary:
A triglyceride (TG, triacylglycerol, TAG, or triacylglyceride) is an ester derived from glycerol and three fatty acids. Triglycerides are the main constituents of body fat in humans and other animals, as well as vegetable fat. They are also present in the blood to enable the bidirectional transference of adipose fat and blood glucose from the liver, and are a major component of human skin oils. (Wikipedia) De novo biosynthesis of triglycerides is also known as the phosphatidic acid pathway, and it is mainly associated with the liver and adipose tissue. All membrane-localized enzymes are coloured dark green in the image. First, dihydroxyacetone phosphate (or glycerone phosphate) from glycolysis is used by the cytosolic enzyme glycerol-3-phosphate dehydrogenase [NAD(+)] to synthesize sn-glycerol 3-phosphate. Second, the mitochondrial outer membrane enzyme glycerol-3-phosphate acyltransferase esterifies an acyl-group to the sn-1 position of sn-glycerol 3-phosphate to form 1-acyl-sn-glycerol 3-phosphate (lysophosphatidic acid or LPA). The next three steps are localized to the endoplasmic reticulum membrane. The enzyme 1-acyl-sn-glycerol-3-phosphate acyltransferase converts LPA into phosphatidic acid (1,2-diacyl-sn-glycerol 3-phosphate) by esterifying an acyl-group to the sn-2 position of the glycerol backbone. Next, magnesium-dependent phosphatidate phosphatase catalyzes the conversion of phosphatidic acid into diacylglycerol. Last, the enzyme diacylglycerol O-acyltransferase synthesizes triacylglycerol from diacylglycerol and a fatty acyl-CoA.

Reactions and transport:
1. NADH + Dihydroxyacetone phosphate + Hydrogen Ion => NAD + Glycerol 3-phosphate; enzyme: Glycerol-3-phosphate dehydrogenase [NAD(+)], cytoplasmic (GPD1)
2. Docosanoyl-CoA + Glycerol 3-phosphate => Coenzyme A + LPA(22:0/0:0); enzyme: Glycerol-3-phosphate acyltransferase 1, mitochondrial (GPAM)
3. Anteisopentadecanoyl-CoA + LPA(22:0/0:0) => Coenzyme A + PA(22:0/a-15:0); enzyme: 1-acyl-sn-glycerol-3-phosphate acyltransferase alpha (AGPAT1)
4. Water + PA(22:0/a-15:0) => DG(22:0/a-15:0/0:0) + Phosphate; enzyme: Phosphatidate phosphatase LPIN1 (LPIN1)
5. Tetradecanoyl-CoA + DG(22:0/a-15:0/0:0) => Coenzyme A + TG(22:0/a-15:0/14:0); enzyme: Diacylglycerol O-acyltransferase 1 (DGAT1)

Linked pathways:
Glycolysis via Dihydroxyacetone phosphate

Proteins:
Glycerol-3-phosphate acyltransferase 1, mitochondrial (GPAM, Q9HCL2); Glycerol-3-phosphate dehydrogenase [NAD(+)], cytoplasmic (GPD1, P21695); 1-acyl-sn-glycerol-3-phosphate acyltransferase alpha (AGPAT1, Q99943); Diacylglycerol O-acyltransferase 1 (DGAT1, O75907); Phosphatidate phosphatase LPIN1 (LPIN1, Q14693)

Metabolites:
Anteisopentadecanoyl-CoA; Coenzyme A; DG(22:0/a-15:0/0:0); Dihydroxyacetone phosphate; Docosanoyl-CoA; Glycerol 3-phosphate; Hydrogen Ion; LPA(22:0/0:0); NAD; NADH; PA(22:0/a-15:0); Phosphate; TG(22:0/a-15:0/14:0); Tetradecanoyl-CoA; Water

References:
PMID 18238778, PMID 21873652, PMID 16214399, PMID 8944226, PMID 24549054, PMID 7772607, PMID 14702039, PMID 17974005